iJDZ836_nc12v7 (ModelSEED/ModelSEEDDatabase): PWY2T-2576
Organism: Neurospora crassa OR74A
3 reactions and 6 genes.

- linoleate + ATP + CoA → linoleoyl-CoA + diphosphate + AMP in the cytosol. RXN-9673 (EC 6.2.1.3), encoded by NCU04380 or NCU01654 or NCU06063.
- linoleoyl-CoA + NADH + oxygen + H+ → linolenoyl-CoA + NAD+ + 2 H2O in the cytosol. RXN2T-66 (EC 1.14.19.3), encoded by NCU02408 or NCU09497.
- linolenoyl-CoA + H2O → alpha-linolenate + CoA + H+ in the cytosol. LINOLENOYL-RXN (EC 3.1.2.-), encoded by NCU00580.